agita_genomic (mishakula-group/Dechloromonas_agitata_GSM): succinate to plastoquinol oxidase
Organism: an organism or community that the file does not name
5 reactions and 4 genes.

- Fumarate-c0 + Menaquinol 8-c0 -> Succinate-c0 + Menaquinone 8-c0 in the cytosol. fumarate reductase (EC 1.3.5.1), encoded by NZ_KI912532_1_2236645_2238426 or NZ_KI912532_1_2238457_2239143 or NZ_KI912532_1_3283462_3284115 or NZ_KI912532_1_3284198_3286096.
- Succinate-c0 + Ubiquinone-8-c0 -> Fumarate-c0 + Ubiquinol-8-c0 in the cytosol. fumarate reductase complex (i.e. FRD, involved in anaerobic respiration, repressed in aerobic respiration) (EC 1.3.5.1), encoded by NZ_KI912532_1_2236645_2238426 or NZ_KI912532_1_2238457_2239143 or NZ_KI912532_1_3283462_3284115 or NZ_KI912532_1_3284198_3286096.
- Fumarate-c0 + 2-Demethylmenaquinol 8-c0 -> Succinate-c0 + 2-Demethylmenaquinone 8-c0 in the cytosol. fumarate reductase (EC 1.3.5.1), encoded by NZ_KI912532_1_2236645_2238426 or NZ_KI912532_1_2238457_2239143 or NZ_KI912532_1_3283462_3284115 or NZ_KI912532_1_3284198_3286096.
- Fumarate-c0 [cytosol] + mql7 [extracellular] <-> Succinate-c0 [cytosol] + Menaquinone 7-e0 [extracellular]. succinate dehydrogenase (menaquinol 7:0 proton) (EC 1.3.5.1), encoded by NZ_KI912532_1_2236645_2238426 or NZ_KI912532_1_2238457_2239143 or NZ_KI912532_1_3283462_3284115 or NZ_KI912532_1_3284198_3286096.
- Fumarate-c0 [cytosol] + methymenaquinol 7 [extracellular] -> Succinate-c0 [cytosol] + methylmenaquinone 7 [extracellular]. succinate dehydrogenase (methylmenaquinol 7: 0proton) (EC 1.3.5.1), encoded by NZ_KI912532_1_2236645_2238426 or NZ_KI912532_1_2238457_2239143 or NZ_KI912532_1_3283462_3284115 or NZ_KI912532_1_3284198_3286096.